One subsystem of Male whole body metabolic reconstruction, Harvey. (Digital-Metabolic-Twin-Centre/gpuGEM), a genome-scale metabolic model of Homo sapiens: 47122 reactions and 439 genes (part 88 of 230).
The model file names no subsystems; reactions are grouped by the subsystem or pathway that their identifiers have in BiGG, VMH, KEGG or MetaCyc, so a group may be only a fragment of its pathway.

reaction | equation | compartment | EC | gene rule | PMID
sIEC_GALt1r[bpI] | sIEC_gal [bpI] ⇌ sIEC_gal [cytosol] | several | - | SLC2A8 or SLC2A1 or SLC2A3 or SLC2A2 or SLC2A10 | -
sIEC_GAMt1r[luI] | sIEC_gam [luI] ⇌ sIEC_gam [cytosol] | several | - | SLC2A1 or SLC2A4 or SLC2A2 | -
sIEC_GAMt1r | sIEC_gam [extracellular space] ⇌ sIEC_gam [cytosol] | several | - | SLC2A1 or SLC2A4 or SLC2A2 | -
sIEC_GAMt1r[bpI] | sIEC_gam [bpI] ⇌ sIEC_gam [cytosol] | several | - | SLC2A1 or SLC2A4 or SLC2A2 | -
sIEC_GCHOLAt2[luI] | 2 sIEC_na1 [luI] + sIEC_gchola [luI] → 2 sIEC_na1 [cytosol] + sIEC_gchola [cytosol] | several | - | SLC10A1 or SLC10A2 | -
sIEC_LNLNCGt[luI] | sIEC_lnlncg [luI] → sIEC_lnlncg [cytosol] | several | - | SLC27A5 | -
sIEC_LNLNCGt | sIEC_lnlncg [extracellular space] ⇌ sIEC_lnlncg [cytosol] | several | - | SLC27A5 | -
sIEC_LNLNCGt[bpI] | sIEC_lnlncg [bpI] ⇌ sIEC_lnlncg [cytosol] | several | - | SLC27A5 | -
sIEC_LNLNCGCRNt | sIEC_lnlncgcrn [cytosol] ⇌ sIEC_lnlncgcrn [mitochondrion] | several | - | SLC25A20 | -
sIEC_GLU5SAtmc | sIEC_glu5sa [mitochondrion] ⇌ sIEC_glu5sa [cytosol] | several | - | - | -
sIEC_GLY3Pt | sIEC_glyc3p [compartment x] → sIEC_glyc3p [cytosol] | several | - | - | -
sIEC_GLYC3Ptmc | sIEC_glyc3p [mitochondrion] ⇌ sIEC_glyc3p [cytosol] | several | - | - | -
sIEC_GLYt4[luI] | sIEC_na1 [luI] + sIEC_gly [luI] → sIEC_na1 [cytosol] + sIEC_gly [cytosol] | several | - | SLC38A1 or SLC6A14 or SLC38A2 or SLC38A4 or (SLC6A19 and CLTRN) or (SLC6A19 and ACE2) | -
sIEC_GLYCTDle[luI] | sIEC_glyc [luI] ⇌ sIEC_glyc [cytosol] | several | - | - | -
sIEC_GLYCtm | sIEC_glyc [cytosol] ⇌ sIEC_glyc [mitochondrion] | several | - | - | -
sIEC_GSNt | sIEC_gsn [extracellular space] ⇌ sIEC_gsn [cytosol] | several | - | SLC29A2 or SLC29A1 | -
sIEC_GSNt[luI] | sIEC_gsn [luI] ⇌ sIEC_gsn [cytosol] | several | - | SLC29A2 or SLC29A1 | -
sIEC_GSNt[bpI] | sIEC_gsn [bpI] ⇌ sIEC_gsn [cytosol] | several | - | SLC29A2 or SLC29A1 | -
sIEC_GSNt4[luI] | sIEC_na1 [luI] + sIEC_gsn [luI] → sIEC_na1 [cytosol] + sIEC_gsn [cytosol] | several | - | SLC28A2 or SLC28A3 | -
sIEC_GSNt5le[luI] | 2 sIEC_na1 [luI] + sIEC_gsn [luI] → 2 sIEC_na1 [cytosol] + sIEC_gsn [cytosol] | several | - | SLC28A3 | -
sIEC_H2O2tm | sIEC_h2o2 [cytosol] ⇌ sIEC_h2o2 [mitochondrion] | several | - | - | -
sIEC_H2O2tp | sIEC_h2o2 [cytosol] ⇌ sIEC_h2o2 [compartment x] | several | - | - | -
sIEC_H2Ot[luI] | sIEC_h2o [luI] ⇌ sIEC_h2o [cytosol] | several | - | - | -
sIEC_H2Oter | sIEC_h2o [cytosol] ⇌ sIEC_h2o [endoplasmic reticulum] | several | - | - | -
sIEC_H2Otp | sIEC_h2o [cytosol] ⇌ sIEC_h2o [compartment x] | several | - | - | -
sIEC_UREAt5 | sIEC_h2o [extracellular space] + sIEC_urea [extracellular space] ⇌ sIEC_h2o [cytosol] + sIEC_urea [cytosol] | several | - | SLC5A1 | -
sIEC_UREAt5[bpI] | sIEC_h2o [bpI] + sIEC_urea [bpI] ⇌ sIEC_h2o [cytosol] + sIEC_urea [cytosol] | several | - | SLC5A1 | -
sIEC_TDCA3Sabc[luI] | sIEC_h2o [cytosol] + sIEC_atp [cytosol] + sIEC_tdca3s [cytosol] → sIEC_h [cytosol] + sIEC_adp [cytosol] + sIEC_pi [cytosol] + sIEC_tdca3s [luI] | several | - | ABCC3 or ABCC3 or ABCC3 or ABCC4 or ABCC2 or ABCG2 | -
sIEC_EX_tdca3s[luI]_[luSI] | sIEC_tdca3s [luI] ⇌ tdca3s [luSI] | several | - | - | -
SI_EX_tdca3s[luSI]_[luLI] | tdca3s [luSI] → tdca3s [luLI] | several | - | - | -
LI_EX_tdca3s[luLI]_[fe] | tdca3s [luLI] → tdca3s [fe] | several | - | - | -
sIEC_TUDCA3Sabc[luI] | sIEC_h2o [cytosol] + sIEC_atp [cytosol] + sIEC_tudca3s [cytosol] → sIEC_h [cytosol] + sIEC_adp [cytosol] + sIEC_pi [cytosol] + sIEC_tudca3s [luI] | several | - | ABCC3 or ABCC3 or ABCC3 or ABCC4 or ABCC2 or ABCG2 | -
sIEC_EX_tudca3s[luI]_[luSI] | sIEC_tudca3s [luI] ⇌ tudca3s [luSI] | several | - | - | -
SI_EX_tudca3s[luSI]_[luLI] | tudca3s [luSI] → tudca3s [luLI] | several | - | - | -
LI_EX_tudca3s[luLI]_[fe] | tudca3s [luLI] → tudca3s [fe] | several | - | - | -
sIEC_GCA3Sabc[luI] | sIEC_h2o [cytosol] + sIEC_atp [cytosol] + sIEC_gca3s [cytosol] → sIEC_h [cytosol] + sIEC_adp [cytosol] + sIEC_pi [cytosol] + sIEC_gca3s [luI] | several | - | ABCC3 or ABCC3 or ABCC3 or ABCC4 or ABCC2 or ABCG2 | -
sIEC_EX_gca3s[luI]_[luSI] | sIEC_gca3s [luI] ⇌ gca3s [luSI] | several | - | - | -
SI_EX_gca3s[luSI]_[luLI] | gca3s [luSI] → gca3s [luLI] | several | - | - | -
LI_EX_gca3s[luLI]_[fe] | gca3s [luLI] → gca3s [fe] | several | - | - | -
sIEC_GCDCA3Sabc[luI] | sIEC_h2o [cytosol] + sIEC_atp [cytosol] + sIEC_gcdca3s [cytosol] → sIEC_h [cytosol] + sIEC_adp [cytosol] + sIEC_pi [cytosol] + sIEC_gcdca3s [luI] | several | - | ABCC3 or ABCC3 or ABCC3 or ABCC4 or ABCC2 or ABCG2 | -
sIEC_EX_gcdca3s[luI]_[luSI] | sIEC_gcdca3s [luI] ⇌ gcdca3s [luSI] | several | - | - | -
SI_EX_gcdca3s[luSI]_[luLI] | gcdca3s [luSI] → gcdca3s [luLI] | several | - | - | -
LI_EX_gcdca3s[luLI]_[fe] | gcdca3s [luLI] → gcdca3s [fe] | several | - | - | -
sIEC_GDCA3Sabc[luI] | sIEC_h2o [cytosol] + sIEC_atp [cytosol] + sIEC_gdca3s [cytosol] → sIEC_h [cytosol] + sIEC_adp [cytosol] + sIEC_pi [cytosol] + sIEC_gdca3s [luI] | several | - | ABCC3 or ABCC3 or ABCC3 or ABCC4 or ABCC2 or ABCG2 | -
sIEC_EX_gdca3s[luI]_[luSI] | sIEC_gdca3s [luI] ⇌ gdca3s [luSI] | several | - | - | -
SI_EX_gdca3s[luSI]_[luLI] | gdca3s [luSI] → gdca3s [luLI] | several | - | - | -
LI_EX_gdca3s[luLI]_[fe] | gdca3s [luLI] → gdca3s [fe] | several | - | - | -
sIEC_GUDCA3Sabc[luI] | sIEC_h2o [cytosol] + sIEC_atp [cytosol] + sIEC_gudca3s [cytosol] → sIEC_h [cytosol] + sIEC_adp [cytosol] + sIEC_pi [cytosol] + sIEC_gudca3s [luI] | several | - | ABCC3 or ABCC3 or ABCC3 or ABCC4 or ABCC2 or ABCG2 | -
sIEC_EX_gudca3s[luI]_[luSI] | sIEC_gudca3s [luI] ⇌ gudca3s [luSI] | several | - | - | -
SI_EX_gudca3s[luSI]_[luLI] | gudca3s [luSI] → gudca3s [luLI] | several | - | - | -
LI_EX_gudca3s[luLI]_[fe] | gudca3s [luLI] → gudca3s [fe] | several | - | - | -
sIEC_CDCA24Gte[bpI] | sIEC_h2o [cytosol] + sIEC_atp [cytosol] + sIEC_cdca24g [cytosol] → sIEC_h [cytosol] + sIEC_adp [cytosol] + sIEC_pi [cytosol] + sIEC_cdca24g [bpI] | several | - | ABCC3 or ABCB11 or ABCC3 or ABCC3 or ABCC2 or ABCG2 | -
sIEC_EX_cdca24g[bpI]_[bp] | sIEC_cdca24g [bpI] → cdca24g [bp] | several | - | - | -
sIEC_CDCA3Gte[bpI] | sIEC_h2o [cytosol] + sIEC_atp [cytosol] + sIEC_cdca3g [cytosol] → sIEC_h [cytosol] + sIEC_adp [cytosol] + sIEC_pi [cytosol] + sIEC_cdca3g [bpI] | several | - | ABCC3 or ABCB11 or ABCC3 or ABCC3 or ABCC2 or ABCG2 | -
sIEC_EX_cdca3g[bpI]_[bp] | sIEC_cdca3g [bpI] → cdca3g [bp] | several | - | - | -
sIEC_LCA24Gte[bpI] | sIEC_h2o [cytosol] + sIEC_atp [cytosol] + sIEC_lca24g [cytosol] → sIEC_h [cytosol] + sIEC_adp [cytosol] + sIEC_pi [cytosol] + sIEC_lca24g [bpI] | several | - | ABCC3 or ABCB11 or ABCC3 or ABCC3 or ABCC2 or ABCG2 | -
sIEC_EX_lca24g[bpI]_[bp] | sIEC_lca24g [bpI] → lca24g [bp] | several | - | - | -
sIEC_LCA3Gte[bpI] | sIEC_h2o [cytosol] + sIEC_atp [cytosol] + sIEC_lca3g [cytosol] → sIEC_h [cytosol] + sIEC_adp [cytosol] + sIEC_pi [cytosol] + sIEC_lca3g [bpI] | several | - | ABCC3 or ABCB11 or ABCC3 or ABCC3 or ABCC2 or ABCG2 | -
sIEC_EX_lca3g[bpI]_[bp] | sIEC_lca3g [bpI] → lca3g [bp] | several | - | - | -
sIEC_hdca6gte[bpI] | sIEC_h2o [cytosol] + sIEC_atp [cytosol] + sIEC_hdca6g [cytosol] → sIEC_h [cytosol] + sIEC_adp [cytosol] + sIEC_pi [cytosol] + sIEC_hdca6g [bpI] | several | - | ABCC3 or ABCC3 or ABCC3 | -
sIEC_EX_hdca6g[bpI]_[bp] | sIEC_hdca6g [bpI] → hdca6g [bp] | several | - | - | -
sIEC_hdca24gte[bpI] | sIEC_h2o [cytosol] + sIEC_atp [cytosol] + sIEC_hdca24g [cytosol] → sIEC_h [cytosol] + sIEC_adp [cytosol] + sIEC_pi [cytosol] + sIEC_hdca24g [bpI] | several | - | ABCC3 or ABCC3 or ABCC3 | -
sIEC_EX_hdca24g[bpI]_[bp] | sIEC_hdca24g [bpI] → hdca24g [bp] | several | - | - | -
sIEC_DCA3Gte[bpI] | sIEC_h2o [cytosol] + sIEC_atp [cytosol] + sIEC_dca3g [cytosol] → sIEC_h [cytosol] + sIEC_adp [cytosol] + sIEC_pi [cytosol] + sIEC_dca3g [bpI] | several | - | ABCC3 or ABCB11 or ABCC3 or ABCC3 or ABCC2 or ABCG2 | -
sIEC_EX_dca3g[bpI]_[bp] | sIEC_dca3g [bpI] → dca3g [bp] | several | - | - | -
Liver_dca3g[bpL]_[bp] | dca3g [bp] → Liver_dca3g [bpL] | several | - | - | -
Liver_EX_dca3g[bpL]_[bp] | dca3g [bp] → Liver_dca3g [bpL] | several | - | - | -
sIEC_DCA24Gte[bpI] | sIEC_h2o [cytosol] + sIEC_atp [cytosol] + sIEC_dca24g [cytosol] → sIEC_h [cytosol] + sIEC_adp [cytosol] + sIEC_pi [cytosol] + sIEC_dca24g [bpI] | several | - | ABCC3 or ABCB11 or ABCC3 or ABCC3 or ABCC2 or ABCG2 | -
sIEC_EX_dca24g[bpI]_[bp] | sIEC_dca24g [bpI] → dca24g [bp] | several | - | - | -
Liver_dca24g[bpL]_[bp] | dca24g [bp] → Liver_dca24g [bpL] | several | - | - | -
Liver_EX_dca24g[bpL]_[bp] | dca24g [bp] → Liver_dca24g [bpL] | several | - | - | -
sIEC_HCA6Gte[bpI] | sIEC_h2o [cytosol] + sIEC_atp [cytosol] + sIEC_hca6g [cytosol] → sIEC_h [cytosol] + sIEC_adp [cytosol] + sIEC_pi [cytosol] + sIEC_hca6g [bpI] | several | - | ABCC3 or ABCB11 or ABCC3 or ABCC3 or ABCC2 or ABCG2 | -
sIEC_EX_hca6g[bpI]_[bp] | sIEC_hca6g [bpI] → hca6g [bp] | several | - | - | -
Liver_hca6g[bpL]_[bp] | hca6g [bp] → Liver_hca6g [bpL] | several | - | - | -
Liver_EX_hca6g[bpL]_[bp] | hca6g [bp] → Liver_hca6g [bpL] | several | - | - | -
sIEC_HCA24Gte[bpI] | sIEC_h2o [cytosol] + sIEC_atp [cytosol] + sIEC_hca24g [cytosol] → sIEC_h [cytosol] + sIEC_adp [cytosol] + sIEC_pi [cytosol] + sIEC_hca24g [bpI] | several | - | ABCC3 or ABCB11 or ABCC3 or ABCC3 or ABCC2 or ABCG2 | -
sIEC_EX_hca24g[bpI]_[bp] | sIEC_hca24g [bpI] → hca24g [bp] | several | - | - | -
sIEC_CA24Gte[bpI] | sIEC_h2o [cytosol] + sIEC_atp [cytosol] + sIEC_ca24g [cytosol] → sIEC_h [cytosol] + sIEC_adp [cytosol] + sIEC_pi [cytosol] + sIEC_ca24g [bpI] | several | - | ABCC3 or ABCC3 or ABCC3 or ABCC2 or ABCG2 | -
sIEC_EX_ca24g[bpI]_[bp] | sIEC_ca24g [bpI] → ca24g [bp] | several | - | - | -
Liver_ca24g[bpL]_[bp] | ca24g [bp] → Liver_ca24g [bpL] | several | - | - | -
Liver_EX_ca24g[bpL]_[bp] | ca24g [bp] → Liver_ca24g [bpL] | several | - | - | -
sIEC_C05463t1 | sIEC_h2o [cytosol] + sIEC_atp [cytosol] + sIEC_tdechola [cytosol] → sIEC_h [cytosol] + sIEC_adp [cytosol] + sIEC_pi [cytosol] + sIEC_tdechola [extracellular space] | several | - | ABCB11 or ABCC3 or ABCC11 | -
sIEC_H2Ot[bpI] | sIEC_h2o [cytosol] ⇌ sIEC_h2o [bpI] | several | - | - | -
sIEC_EX_h2o[bpI]_[bp] | sIEC_h2o [bpI] → H2O [bp] | several | - | - | -
sIEC_H2Ot | sIEC_h2o [extracellular space] ⇌ sIEC_h2o [cytosol] | several | - | - | -
sIEC_UREAt | sIEC_urea [extracellular space] ⇌ sIEC_urea [cytosol] | several | - | SLC5A1 | -
sIEC_UREAtm | sIEC_urea [cytosol] ⇌ sIEC_urea [mitochondrion] | several | - | AQP9 | -
sIEC_UREAt[bpI] | sIEC_urea [bpI] ⇌ sIEC_urea [cytosol] | several | - | SLC5A1 | -
sIEC_HDCEAtr[luI] | sIEC_hdcea [luI] ⇌ sIEC_hdcea [cytosol] | several | - | SLC27A2 | -
sIEC_HDCEAtr | sIEC_hdcea [extracellular space] ⇌ sIEC_hdcea [cytosol] | several | - | SLC27A2 | -
sIEC_HDCEAtr[bpI] | sIEC_hdcea [bpI] ⇌ sIEC_hdcea [cytosol] | several | - | SLC27A2 | -
sIEC_HPETFABP1tc | 2 sIEC_5HPET [cytosol] ⇌ 2 sIEC_5HPET [endoplasmic reticulum] | several | - | FABP1 | -
sIEC_ILEt4[luI] | sIEC_na1 [luI] + sIEC_ile_L [luI] → sIEC_na1 [cytosol] + sIEC_ile_L [cytosol] | several | - | SLC6A14 or (SLC6A19 and CLTRN) or (SLC6A19 and ACE2) | -
sIEC_INSt | sIEC_ins [extracellular space] ⇌ sIEC_ins [cytosol] | several | - | SLC29A2 or SLC29A1 | -
sIEC_INSt[luI] | sIEC_ins [luI] ⇌ sIEC_ins [cytosol] | several | - | SLC29A2 or SLC29A1 | -
sIEC_INSt[bpI] | sIEC_ins [bpI] ⇌ sIEC_ins [cytosol] | several | - | SLC29A2 or SLC29A1 | -
sIEC_INSt4[luI] | sIEC_na1 [luI] + sIEC_ins [luI] → sIEC_na1 [cytosol] + sIEC_ins [cytosol] | several | - | SLC28A2 or SLC28A3 | -
sIEC_INSt5le[luI] | 2 sIEC_na1 [luI] + sIEC_ins [luI] → 2 sIEC_na1 [cytosol] + sIEC_ins [cytosol] | several | - | SLC28A3 | -
sIEC_LACLt | sIEC_lac_L [compartment x] → sIEC_lac_L [cytosol] | several | - | - | -
sIEC_LNLCt[luI] | sIEC_lnlc [luI] → sIEC_lnlc [cytosol] | several | - | SLC27A5 | -
sIEC_LNLCt | sIEC_lnlc [extracellular space] ⇌ sIEC_lnlc [cytosol] | several | - | SLC27A5 | -
sIEC_LNLCt[bpI] | sIEC_lnlc [bpI] ⇌ sIEC_lnlc [cytosol] | several | - | SLC27A5 | -
sIEC_LNLCCRNt | sIEC_lnlccrn [cytosol] ⇌ sIEC_lnlccrn [mitochondrion] | several | - | SLC25A20 | -
sIEC_LPCHOLt[luI] | sIEC_lpchol_hs [luI] ⇌ sIEC_lpchol_hs [cytosol] | several | - | - | -
sIEC_LPCHOLt | sIEC_lpchol_hs [extracellular space] ⇌ sIEC_lpchol_hs [cytosol] | several | - | - | -
sIEC_LPCHOLt[bpI] | sIEC_lpchol_hs [bpI] ⇌ sIEC_lpchol_hs [cytosol] | several | - | - | -
sIEC_MAGt[luI] | sIEC_mag_hs [luI] ⇌ sIEC_mag_hs [cytosol] | several | - | - | -
sIEC_MALTt1r[luI] | sIEC_malt [luI] → sIEC_malt [cytosol] | several | - | SLC2A3 | -
sIEC_MANt1r[luI] | sIEC_man [luI] ⇌ sIEC_man [cytosol] | several | - | SLC2A1 or SLC2A3 or SLC2A2 | -
sIEC_MANt1r | sIEC_man [extracellular space] ⇌ sIEC_man [cytosol] | several | - | SLC2A1 or SLC2A3 or SLC2A2 | -
sIEC_MANt1r[bpI] | sIEC_man [bpI] ⇌ sIEC_man [cytosol] | several | - | SLC2A1 or SLC2A3 or SLC2A2 | -
sIEC_METt4[luI] | sIEC_na1 [luI] + sIEC_met_L [luI] → sIEC_na1 [cytosol] + sIEC_met_L [cytosol] | several | - | SLC38A1 or SLC6A14 or SLC38A2 or SLC22A5 or (SLC6A19 and CLTRN) or (SLC6A19 and ACE2) | -
sIEC_METt4 | sIEC_na1 [extracellular space] + sIEC_met_L [extracellular space] → sIEC_na1 [cytosol] + sIEC_met_L [cytosol] | several | - | SLC38A1 or SLC6A14 or SLC38A2 or SLC22A5 or (SLC6A19 and CLTRN) or (SLC6A19 and ACE2) | -
sIEC_NACUP[luI] | sIEC_nac [luI] → sIEC_nac [cytosol] | several | - | - | -
sIEC_NADPHtru | sIEC_nadph [cytosol] → sIEC_nadph [endoplasmic reticulum] | several | - | - | -
sIEC_NADPHtxu | sIEC_nadph [cytosol] → sIEC_nadph [compartment x] | several | - | - | -
sIEC_NADPtru | sIEC_nadp [endoplasmic reticulum] → sIEC_nadp [cytosol] | several | - | - | -
sIEC_NADPtxu | sIEC_nadp [compartment x] → sIEC_nadp [cytosol] | several | - | - | -
sIEC_NADtx | sIEC_nad [cytosol] ⇌ sIEC_nad [compartment x] | several | - | - | -
sIEC_NCAMUP[luI] | sIEC_ncam [luI] → sIEC_ncam [cytosol] | several | - | - | -
sIEC_NCAMDe[bpI] | sIEC_ncam [cytosol] → sIEC_ncam [bpI] | several | - | - | -
sIEC_EX_ncam[bpI]_[bp] | sIEC_ncam [bpI] → ncam [bp] | several | - | - | -
Liver_EX_ncam[bpL]_[bp] | ncam [bp] → Liver_ncam [bpL] | several | - | - | -
Liver_NCAMUP[bpL] | Liver_ncam [bpL] → Liver_ncam [cytosol] | several | - | - | -
Liver_NCAMDe | Liver_ncam [cytosol] → Liver_ncam [extracellular space] | several | - | - | -
Liver_EX_ncam(e)_[bc] | Liver_ncam [extracellular space] ⇌ ncam [bc] | several | - | - | -
sIEC_NH4tp | sIEC_nh4 [cytosol] ⇌ sIEC_nh4 [compartment x] | several | - | - | -
sIEC_Not[luI] | sIEC_no [cytosol] ⇌ sIEC_no [luI] | several | - | - | -
sIEC_EX_no[luI]_[luSI] | sIEC_no [luI] ⇌ no [luSI] | several | - | - | -
SI_EX_no[luSI]_[luLI] | no [luSI] → no [luLI] | several | - | - | -
LI_EX_no[luLI]_[fe] | no [luLI] → no [fe] | several | - | - | -
sIEC_O2t | sIEC_o2 [extracellular space] ⇌ sIEC_o2 [cytosol] | several | - | - | -
sIEC_O2ter | sIEC_o2 [cytosol] ⇌ sIEC_o2 [endoplasmic reticulum] | several | - | - | -
sIEC_O2tm | sIEC_o2 [cytosol] ⇌ sIEC_o2 [mitochondrion] | several | - | - | -
sIEC_O2tp | sIEC_o2 [cytosol] ⇌ sIEC_o2 [compartment x] | several | - | - | -
sIEC_O2t[luI] | sIEC_o2 [luI] ⇌ sIEC_o2 [cytosol] | several | - | - | -
sIEC_OCDCEAtr | sIEC_ocdcea [extracellular space] ⇌ sIEC_ocdcea [cytosol] | several | - | SLC27A5 | -
sIEC_OCDCEAtr[bpI] | sIEC_ocdcea [bpI] ⇌ sIEC_ocdcea [cytosol] | several | - | SLC27A5 | -
sIEC_OCTAt[luI] | sIEC_octa [luI] ⇌ sIEC_octa [cytosol] | several | - | - | -
sIEC_OCTAt | sIEC_octa [extracellular space] ⇌ sIEC_octa [cytosol] | several | - | - | -
sIEC_OCTAt[bpI] | sIEC_octa [bpI] ⇌ sIEC_octa [cytosol] | several | - | - | -
sIEC_PEt[luI] | sIEC_pe_hs [luI] ⇌ sIEC_pe_hs [cytosol] | several | - | - | -
sIEC_PEHSFABPe | 2 sIEC_pe_hs [cytosol] ⇌ 2 sIEC_pe_hs [endoplasmic reticulum] | several | - | FABP1 | -
sIEC_PE_HStm | sIEC_pe_hs [cytosol] ⇌ sIEC_pe_hs [mitochondrion] | several | - | - | -
sIEC_PHEt4[luI] | sIEC_na1 [luI] + sIEC_phe_L [luI] → sIEC_na1 [cytosol] + sIEC_phe_L [cytosol] | several | - | (SLC38A2) or (SLC7A3) or (SLC6A14) or (SLC7A2) or (SLC38A1) or (SLC7A1) or (SLC38A4) or ((SLC6A19) and (CLTRN or ACE2)) | -
sIEC_PMTCRNtr | sIEC_pmtcrn [cytosol] ⇌ sIEC_pmtcrn [mitochondrion] | several | - | - | -
sIEC_PPPG9tm | sIEC_pppg9 [cytosol] ⇌ sIEC_pppg9 [mitochondrion] | several | - | - | -
sIEC_PROt4[luI] | sIEC_na1 [luI] + sIEC_pro_L [luI] → sIEC_na1 [cytosol] + sIEC_pro_L [cytosol] | several | - | SLC38A4 or SLC38A1 or SLC38A2 or (SLC6A19 and CLTRN) or (SLC6A19 and ACE2) | -
sIEC_PTCRTD | sIEC_ptrc [extracellular space] ⇌ sIEC_ptrc [cytosol] | several | - | - | -
sIEC_PTCRTD[luI] | sIEC_ptrc [luI] ⇌ sIEC_ptrc [cytosol] | several | - | - | -
sIEC_PTCRTD[bpI] | sIEC_ptrc [bpI] ⇌ sIEC_ptrc [cytosol] | several | - | - | -
sIEC_PYDAMtr | sIEC_pydam [extracellular space] ⇌ sIEC_pydam [cytosol] | several | - | - | -
sIEC_PYDAMtr[luI] | sIEC_pydam [luI] ⇌ sIEC_pydam [cytosol] | several | - | - | -
sIEC_PYDAMtr[bpI] | sIEC_pydam [bpI] ⇌ sIEC_pydam [cytosol] | several | - | - | -
sIEC_PYDXNtr | sIEC_pydxn [extracellular space] ⇌ sIEC_pydxn [cytosol] | several | - | - | -
sIEC_PYDXNtr[luI] | sIEC_pydxn [luI] ⇌ sIEC_pydxn [cytosol] | several | - | - | -
sIEC_PYDXNtr[bpI] | sIEC_pydxn [bpI] ⇌ sIEC_pydxn [cytosol] | several | - | - | -
sIEC_PYDXtr | sIEC_pydx [extracellular space] ⇌ sIEC_pydx [cytosol] | several | - | - | -
sIEC_PYDXtr[luI] | sIEC_pydx [luI] ⇌ sIEC_pydx [cytosol] | several | - | - | -
sIEC_PYDXtr[bpI] | sIEC_pydx [bpI] ⇌ sIEC_pydx [cytosol] | several | - | - | -
sIEC_RETt[luI] | sIEC_retinol [luI] → sIEC_retinol [cytosol] | several | - | (RBP4 and STRA6 and RBP1) or (RBP4 and STRA6 and RBP2) | -
sIEC_RETNt | sIEC_retn [cytosol] ⇌ sIEC_retn [extracellular space] | several | - | - | -
sIEC_EX_retn(e)_[bc] | sIEC_retn [extracellular space] → retn [bc] | several | - | - | -
sIEC_r1106[luI] | sIEC_ribflv [luI] → sIEC_ribflv [cytosol] | several | - | - | -
sIEC_RIBt | sIEC_rib_D [extracellular space] ⇌ sIEC_rib_D [cytosol] | several | - | - | -
sIEC_RIBt[luI] | sIEC_rib_D [luI] ⇌ sIEC_rib_D [cytosol] | several | - | - | -
sIEC_RIBt[bpI] | sIEC_rib_D [bpI] ⇌ sIEC_rib_D [cytosol] | several | - | - | -
sIEC_RTOTAL2t[luI] | sIEC_Rtotal2 [luI] ⇌ sIEC_Rtotal2 [cytosol] | several | - | - | -
sIEC_RTOTAL3t[luI] | sIEC_Rtotal3 [luI] ⇌ sIEC_Rtotal3 [cytosol] | several | - | - | -
sIEC_RTOTALt[luI] | sIEC_Rtotal [luI] ⇌ sIEC_Rtotal [cytosol] | several | - | - | -
sIEC_SBTle[luI] | sIEC_sbt_D [luI] → sIEC_sbt_D [cytosol] | several | - | - | -
sIEC_SBT_Dtde[bpI] | sIEC_sbt_D [cytosol] ⇌ sIEC_sbt_D [bpI] | several | - | - | -
sIEC_EX_sbt_D[bpI]_[bp] | sIEC_sbt_D [bpI] → sbt_D [bp] | several | - | - | -
Liver_EX_sbt_D[bpL]_[bp] | sbt_D [bp] → Liver_sbt_D [bpL] | several | - | - | -
Liver_SBTle[bpL] | Liver_sbt_D [bpL] → Liver_sbt_D [cytosol] | several | - | - | -
sIEC_SFCYSe | sIEC_slfcys [cytosol] ⇌ sIEC_slfcys [extracellular space] | several | - | - | -
sIEC_EX_SFCYS(e)_[bc] | sIEC_slfcys [extracellular space] → slfcys [bc] | several | - | - | -
Kidney_EX_sfcys(e)_[bc] | slfcys [bc] → Kidney_slfcys [extracellular space] | several | - | - | -
Kidney_EX_sfcys(e)_[u] | Kidney_slfcys [extracellular space] → slfcys [compartment u] | several | - | - | -
Kidney_EX_slfcys(e)_[bcK] | Kidney_slfcys [extracellular space] → Kidney_slfcys [bcK] | several | - | - | -
Kidney_EX_sfcys[bcK]_[bc] | Kidney_slfcys [bcK] → slfcys [bc] | several | - | - | -
Heart_EX_sfcys(e)_[bc] | Heart_slfcys [extracellular space] ⇌ slfcys [bc] | several | - | - | -
Platelet_EX_sfcys(e)_[bc] | Platelet_slfcys [extracellular space] ⇌ slfcys [bc] | several | - | - | -
Muscle_EX_sfcys(e)_[bc] | Muscle_slfcys [extracellular space] ⇌ slfcys [bc] | several | - | - | -
sIEC_EX_slfcys(e)_[bc] | slfcys [bc] → sIEC_slfcys [extracellular space] | several | - | - | -
Kidney_EX_slfcys(e)_[bc] | slfcys [bc] → Kidney_slfcys [extracellular space] | several | - | - | -
Heart_EX_slfcys(e)_[bc] | Heart_slfcys [extracellular space] ⇌ slfcys [bc] | several | - | - | -
Platelet_EX_slfcys(e)_[bc] | Platelet_slfcys [extracellular space] ⇌ slfcys [bc] | several | - | - | -
Muscle_EX_slfcys(e)_[bc] | Muscle_slfcys [extracellular space] ⇌ slfcys [bc] | several | - | - | -
Kidney_EX_slfcys[bcK]_[bc] | Kidney_slfcys [bcK] → slfcys [bc] | several | - | - | -
sIEC_r0944[luI] | sIEC_spmd [luI] ⇌ sIEC_spmd [cytosol] | several | - | - | -
sIEC_r0944 | sIEC_spmd [cytosol] ⇌ sIEC_spmd [extracellular space] | several | - | - | -
sIEC_EX_spmd(e)_[bc] | sIEC_spmd [extracellular space] → spmd [bc] | several | - | - | -
Liver_EX_spmd(e)_[bc] | Liver_spmd [extracellular space] ⇌ spmd [bc] | several | - | - | -
Pancreas_EX_spmd(e)_[bc] | spmd [bc] → Pancreas_spmd [extracellular space] | several | - | - | -
Pancreas_r0944 | Pancreas_spmd [cytosol] ⇌ Pancreas_spmd [extracellular space] | several | - | - | -
Kidney_EX_spmd(e)_[bc] | spmd [bc] → Kidney_spmd [extracellular space] | several | - | - | -
Kidney_r0944 | Kidney_spmd [cytosol] ⇌ Kidney_spmd [extracellular space] | several | - | - | -
Kidney_EX_spmd(e)_[u] | Kidney_spmd [extracellular space] → spmd [compartment u] | several | - | - | -
Kidney_EX_spmd(e)_[bcK] | Kidney_spmd [extracellular space] → Kidney_spmd [bcK] | several | - | - | -
Kidney_EX_spmd[bcK]_[bc] | Kidney_spmd [bcK] → spmd [bc] | several | - | - | -
Lung_EX_spmd(e)_[bc] | Lung_spmd [extracellular space] ⇌ spmd [bc] | several | - | - | -
Heart_EX_spmd(e)_[bc] | Heart_spmd [extracellular space] ⇌ spmd [bc] | several | - | - | -
Testis_EX_spmd(e)_[bc] | Testis_spmd [extracellular space] ⇌ spmd [bc] | several | - | - | -
Prostate_EX_spmd(e)_[bc] | Prostate_spmd [extracellular space] ⇌ spmd [bc] | several | - | - | -
CD4Tcells_EX_spmd(e)_[bc] | CD4Tcells_spmd [extracellular space] ⇌ spmd [bc] | several | - | - | -
Nkcells_EX_spmd(e)_[bc] | Nkcells_spmd [extracellular space] ⇌ spmd [bc] | several | - | - | -
Monocyte_EX_spmd(e)_[bc] | Monocyte_spmd [extracellular space] ⇌ spmd [bc] | several | - | - | -
Platelet_EX_spmd(e)_[bc] | Platelet_spmd [extracellular space] ⇌ spmd [bc] | several | - | - | -
BBB_SPMD[CSF]upt | spmd [bc] → spmd [csf] | several | - | - | -
BBB_SPMD[CSF]exp | spmd [csf] → spmd [bc] | several | - | - | -
Agland_EX_spmd(e)_[bc] | Agland_spmd [extracellular space] ⇌ spmd [bc] | several | - | - | -
sIEC_r0944[bpI] | sIEC_spmd [cytosol] ⇌ sIEC_spmd [bpI] | several | - | - | -
sIEC_EX_spmd[bpI]_[bp] | sIEC_spmd [bpI] → spmd [bp] | several | - | - | -
Liver_EX_spmd[bpL]_[bp] | spmd [bp] → Liver_spmd [bpL] | several | - | - | -
Liver_r0944[bpL] | Liver_spmd [cytosol] ⇌ Liver_spmd [bpL] | several | - | - | -
sIEC_SPRMTDe | sIEC_sprm [extracellular space] ⇌ sIEC_sprm [cytosol] | several | - | SLC22A1 | -
sIEC_SPRMTDe[luI] | sIEC_sprm [luI] ⇌ sIEC_sprm [cytosol] | several | - | SLC22A1 | -
sIEC_SPRMTDe[bpI] | sIEC_sprm [bpI] ⇌ sIEC_sprm [cytosol] | several | - | SLC22A1 | -
sIEC_C180CRNt | sIEC_stcrn [cytosol] ⇌ sIEC_stcrn [mitochondrion] | several | - | SLC25A20 | -
sIEC_STRDNCCRNt | sIEC_strdnccrn [cytosol] ⇌ sIEC_strdnccrn [mitochondrion] | several | - | SLC25A20 | -
sIEC_TCHOLAt2[luI] | 2 sIEC_na1 [luI] + sIEC_tchola [luI] → 2 sIEC_na1 [cytosol] + sIEC_tchola [cytosol] | several | - | SLC10A1 or SLC10A2 | -
sIEC_TTDCRNt | sIEC_ttdcrn [cytosol] ⇌ sIEC_ttdcrn [mitochondrion] | several | - | SLC25A20 | -
sIEC_THMDt4[luI] | sIEC_na1 [luI] + sIEC_thymd [luI] → sIEC_na1 [cytosol] + sIEC_thymd [cytosol] | several | - | SLC28A1 or SLC28A1 or SLC28A3 | -
sIEC_THYMDtm | sIEC_thymd [cytosol] ⇌ sIEC_thymd [mitochondrion] | several | - | SLC29A1 | -
sIEC_THMDt5le[luI] | 2 sIEC_na1 [luI] + sIEC_thymd [luI] → 2 sIEC_na1 [cytosol] + sIEC_thymd [cytosol] | several | - | SLC28A3 | -
sIEC_THYMDt1 | sIEC_thymd [extracellular space] → sIEC_thymd [cytosol] | several | - | SLC29A2 or SLC29A1 | -
sIEC_THYMDt1[luI] | sIEC_thymd [luI] → sIEC_thymd [cytosol] | several | - | SLC29A2 or SLC29A1 | -
sIEC_TMNDNCCRNt | sIEC_tmndnccrn [cytosol] ⇌ sIEC_tmndnccrn [mitochondrion] | several | - | SLC25A20 | -
sIEC_TMNDNCCOAtx | sIEC_tmndnccoa [cytosol] ⇌ sIEC_tmndnccoa [compartment x] | several | - | - | -
sIEC_TRPt4[luI] | sIEC_na1 [luI] + sIEC_trp_L [luI] → sIEC_na1 [cytosol] + sIEC_trp_L [cytosol] | several | - | SLC6A14 or (SLC6A19 and CLTRN) or (SLC6A19 and ACE2) | -
sIEC_TYRt4[luI] | sIEC_na1 [luI] + sIEC_tyr_L [luI] → sIEC_na1 [cytosol] + sIEC_tyr_L [cytosol] | several | - | SLC6A14 or (SLC6A19 and CLTRN) or (SLC6A19 and ACE2) | -
sIEC_UMPtr | sIEC_ump [endoplasmic reticulum] → sIEC_ump [cytosol] | several | - | - | -
sIEC_URIt | sIEC_uri [extracellular space] ⇌ sIEC_uri [cytosol] | several | - | SLC29A2 or SLC29A1 | -
sIEC_URIt[luI] | sIEC_uri [luI] ⇌ sIEC_uri [cytosol] | several | - | SLC29A2 or SLC29A1 | -
sIEC_URIt[bpI] | sIEC_uri [bpI] ⇌ sIEC_uri [cytosol] | several | - | SLC29A2 or SLC29A1 | -
sIEC_URIt4[luI] | sIEC_na1 [luI] + sIEC_uri [luI] → sIEC_na1 [cytosol] + sIEC_uri [cytosol] | several | - | SLC28A1 or SLC28A1 or SLC28A3 or SLC28A2 | -
sIEC_URIt5le[luI] | 2 sIEC_na1 [luI] + sIEC_uri [luI] → 2 sIEC_na1 [cytosol] + sIEC_uri [cytosol] | several | - | SLC28A3 | -
sIEC_VALt4[luI] | sIEC_na1 [luI] + sIEC_val_L [luI] → sIEC_na1 [cytosol] + sIEC_val_L [cytosol] | several | - | SLC6A14 or (SLC6A19 and CLTRN) or (SLC6A19 and ACE2) | -
sIEC_VITD3t[luI] | sIEC_vitd3 [luI] ⇌ sIEC_vitd3 [cytosol] | several | - | - | -
sIEC_VITD3t | sIEC_vitd3 [cytosol] ⇌ sIEC_vitd3 [extracellular space] | several | - | - | -
sIEC_EX_vitd3(e)_[bc] | sIEC_vitd3 [extracellular space] → vitd3 [bc] | several | - | - | -
Muscle_EX_vitd3(e)_[bc] | Muscle_vitd3 [extracellular space] ⇌ vitd3 [bc] | several | - | - | -
Kidney_EX_vitd3(e)_[bc] | vitd3 [bc] → Kidney_vitd3 [extracellular space] | several | - | - | -
Kidney_EX_vitd3(e)_[bcK] | Kidney_vitd3 [extracellular space] → Kidney_vitd3 [bcK] | several | - | - | -
Kidney_EX_vitd3[bcK]_[bc] | Kidney_vitd3 [bcK] → vitd3 [bc] | several | - | - | -
Liver_EX_vitd3(e)_[bc] | Liver_vitd3 [extracellular space] ⇌ vitd3 [bc] | several | - | - | -
Kidney_EX_vitd3(e)_[u] | Kidney_vitd3 [extracellular space] → vitd3 [compartment u] | several | - | - | -
sIEC_XYLTt[luI] | sIEC_xylt [luI] ⇌ sIEC_xylt [cytosol] | several | - | - | -
sIEC_XYLTt | sIEC_xylt [extracellular space] ⇌ sIEC_xylt [cytosol] | several | - | - | -
sIEC_XYLTt[bpI] | sIEC_xylt [bpI] ⇌ sIEC_xylt [cytosol] | several | - | - | -
sIEC_r0801 | sIEC_gtp [cytosol] + sIEC_gdp [mitochondrion] ⇌ sIEC_gdp [cytosol] + sIEC_gtp [mitochondrion] | several | - | SLC25A6 | -
sIEC_r0838 | sIEC_nh4 [cytosol] ⇌ sIEC_nh4 [mitochondrion] | several | - | - | -
sIEC_r0950 | sIEC_dgmp [mitochondrion] → sIEC_dgmp [cytosol] | several | - | - | -
sIEC_r2519 | sIEC_udpglcur [cytosol] ⇌ sIEC_udpglcur [endoplasmic reticulum] | several | - | - | -
sIEC_COt[bpI] | sIEC_co [cytosol] ⇌ sIEC_co [bpI] | several | - | - | -
sIEC_EX_co[bpI]_[bp] | sIEC_co [bpI] → Carbon monoxide [bp] | several | - | - | -
Liver_EX_co[bpL]_[bp] | Carbon monoxide [bp] → Liver_co [bpL] | several | - | - | -
Liver_COt[bpL] | Liver_co [cytosol] ⇌ Liver_co [bpL] | several | - | - | -
sIEC_FE3MTP1[bpI] | sIEC_fe3 [cytosol] → sIEC_fe3 [bpI] | several | - | SLC40A1 | -
sIEC_EX_fe3[bpI]_[bp] | sIEC_fe3 [bpI] → fe3 [bp] | several | - | - | -
Liver_EX_fe3[bpL]_[bp] | fe3 [bp] → Liver_fe3 [bpL] | several | - | - | -
sIEC_PNTORDe[bpI] | sIEC_pnto_R [cytosol] → sIEC_pnto_R [bpI] | several | - | - | -
sIEC_EX_pnto_R[bpI]_[bp] | sIEC_pnto_R [bpI] → pnto_R [bp] | several | - | - | -
Liver_EX_pnto_R[bpL]_[bp] | pnto_R [bp] → Liver_pnto_R [bpL] | several | - | - | -
sIEC_RETNt[bpI] | sIEC_retn [cytosol] ⇌ sIEC_retn [bpI] | several | - | - | -
sIEC_EX_retn[bpI]_[bp] | sIEC_retn [bpI] → retn [bp] | several | - | - | -
sIEC_SFCYSe[bpI] | sIEC_slfcys [cytosol] ⇌ sIEC_slfcys [bpI] | several | - | - | -
sIEC_EX_SFCYS[bpI]_[bp] | sIEC_slfcys [bpI] → slfcys [bp] | several | - | - | -
Liver_EX_sfcys[bpL]_[bp] | slfcys [bp] → Liver_slfcys [bpL] | several | - | - | -
Liver_SFCYSe[bpL] | Liver_slfcys [cytosol] ⇌ Liver_slfcys [bpL] | several | - | - | -
Liver_EX_slfcys[bpL]_[bp] | slfcys [bp] → Liver_slfcys [bpL] | several | - | - | -
sIEC_EX_slfcys[bpI]_[bp] | sIEC_slfcys [bpI] → slfcys [bp] | several | - | - | -
sIEC_TAGHSTDe[bpI] | sIEC_tag_hs [cytosol] → sIEC_tag_hs [bpI] | several | - | - | -
sIEC_EX_tag_hs[bpI]_[bp] | sIEC_tag_hs [bpI] → tag_hs [bp] | several | - | - | -
Liver_EX_tag_hs[bpL]_[bp] | tag_hs [bp] → Liver_tag_hs [bpL] | several | - | - | -
Liver_TAGt[bpL] | Liver_tag_hs [bpL] ⇌ Liver_tag_hs [cytosol] | several | - | - | -
Liver_TAGt | Liver_tag_hs [extracellular space] ⇌ Liver_tag_hs [cytosol] | several | - | - | -
Liver_TAGt[bdL] | Liver_tag_hs [bdL] ⇌ Liver_tag_hs [cytosol] | several | - | - | -
sIEC_XOLESTte[bpI] | sIEC_xolest2_hs [cytosol] → sIEC_xolest2_hs [bpI] | several | - | - | -
sIEC_EX_xolest2_hs[bpI]_[bp] | sIEC_xolest2_hs [bpI] → xolest2_hs [bp] | several | - | - | -
Liver_EX_xolest2_hs[bpL]_[bp] | xolest2_hs [bp] → Liver_xolest2_hs [bpL] | several | - | - | -
Liver_XOLEST2te[bpL] | Liver_xolest2_hs [bpL] ⇌ Liver_xolest2_hs [cytosol] | several | - | - | -
Liver_XOLEST2te[bdL] | Liver_xolest2_hs [bdL] ⇌ Liver_xolest2_hs [cytosol] | several | - | - | -
Liver_XOLEST2te | Liver_xolest2_hs [extracellular space] ⇌ Liver_xolest2_hs [cytosol] | several | - | - | -
sIEC_EX_adn[bpI]_[bp] | sIEC_adn [bpI] → adn [bp] | several | - | - | -
Liver_EX_adn[bpL]_[bp] | adn [bp] → Liver_adn [bpL] | several | - | - | -
sIEC_EX_ascb_L[bpI]_[bp] | sIEC_ascb_L [bpI] → ascb_L [bp] | several | - | - | -
Liver_EX_ascb_L[bpL]_[bp] | ascb_L [bp] → Liver_ascb_L [bpL] | several | - | - | -
sIEC_EX_asn_L[bpI]_[bp] | sIEC_asn_L [bpI] → asn_L [bp] | several | - | - | -
sIEC_EX_chol[bpI]_[bp] | sIEC_chol [bpI] → chol [bp] | several | - | - | -
Liver_EX_chol[bpL]_[bp] | chol [bp] → Liver_chol [bpL] | several | - | - | -
Liver_CHOLtu[bpL] | Liver_chol [bpL] ⇌ Liver_chol [cytosol] | several | - | SLC22A2 or SLC22A5 or SLC22A2 | -
Liver_CHOLtr | Liver_chol [endoplasmic reticulum] ⇌ Liver_chol [cytosol] | several | - | - | -
Liver_CHOLtu | Liver_chol [extracellular space] ⇌ Liver_chol [cytosol] | several | - | SLC22A2 or SLC22A5 or SLC22A2 | -
sIEC_EX_co2[bpI]_[bp] | sIEC_co2 [bpI] → CO2 [bp] | several | - | - | -
sIEC_EX_crn[bpI]_[bp] | sIEC_crn [bpI] → crn [bp] | several | - | - | -
Liver_EX_crn[bpL]_[bp] | crn [bp] → Liver_crn [bpL] | several | - | - | -
sIEC_EX_cytd[bpI]_[bp] | sIEC_cytd [bpI] → cytd [bp] | several | - | - | -
Liver_EX_cytd[bpL]_[bp] | cytd [bp] → Liver_cytd [bpL] | several | - | - | -
sIEC_EX_dad_2[bpI]_[bp] | sIEC_dad_2 [bpI] → dad_2 [bp] | several | - | - | -
Liver_EX_dad_2[bpL]_[bp] | dad_2 [bp] → Liver_dad_2 [bpL] | several | - | - | -
sIEC_EX_dcyt[bpI]_[bp] | sIEC_dcyt [bpI] → dcyt [bp] | several | - | - | -
Liver_EX_dcyt[bpL]_[bp] | dcyt [bp] → Liver_dcyt [bpL] | several | - | - | -
sIEC_EX_dgsn[bpI]_[bp] | sIEC_dgsn [bpI] → dgsn [bp] | several | - | - | -
Liver_EX_dgsn[bpL]_[bp] | dgsn [bp] → Liver_dgsn [bpL] | several | - | - | -
sIEC_EX_dhdascb[bpI]_[bp] | sIEC_dhdascb [bpI] → dhdascb [bp] | several | - | - | -
Liver_EX_dhdascb[bpL]_[bp] | dhdascb [bp] → Liver_dhdascb [bpL] | several | - | - | -
Liver_DHAAt1r[bpL] | Liver_dhdascb [bpL] ⇌ Liver_dhdascb [cytosol] | several | - | SLC2A3 or SLC2A1 or SLC2A4 | -
Liver_DHAAt1r | Liver_dhdascb [extracellular space] ⇌ Liver_dhdascb [cytosol] | several | - | SLC2A3 or SLC2A1 or SLC2A4 | -
sIEC_EX_din[bpI]_[bp] | sIEC_din [bpI] → din [bp] | several | - | - | -
Liver_EX_din[bpL]_[bp] | din [bp] → Liver_din [bpL] | several | - | - | -
Liver_DINt[bpL] | Liver_din [bpL] ⇌ Liver_din [cytosol] | several | - | SLC29A2 | -
Liver_DINt | Liver_din [extracellular space] ⇌ Liver_din [cytosol] | several | - | SLC29A2 | -
sIEC_EX_duri[bpI]_[bp] | sIEC_duri [bpI] → duri [bp] | several | - | - | -
Liver_EX_duri[bpL]_[bp] | duri [bp] → Liver_duri [bpL] | several | - | - | -
Liver_DURIt[bpL] | Liver_duri [bpL] ⇌ Liver_duri [cytosol] | several | - | SLC29A2 | -
Liver_DURIt | Liver_duri [extracellular space] ⇌ Liver_duri [cytosol] | several | - | SLC29A2 | -
sIEC_EX_fru[bpI]_[bp] | sIEC_fru [bpI] → fru [bp] | several | - | - | -
Liver_EX_fru[bpL]_[bp] | fru [bp] → Liver_fru [bpL] | several | - | - | -
sIEC_EX_gal[bpI]_[bp] | sIEC_gal [bpI] → gal [bp] | several | - | - | -
Liver_EX_gal[bpL]_[bp] | gal [bp] → Liver_gal [bpL] | several | - | - | -
sIEC_EX_gam[bpI]_[bp] | sIEC_gam [bpI] → gam [bp] | several | - | - | -
Liver_EX_gam[bpL]_[bp] | gam [bp] → Liver_gam [bpL] | several | - | - | -
Liver_GAMt1r[bpL] | Liver_gam [bpL] ⇌ Liver_gam [cytosol] | several | - | SLC2A1 or SLC2A4 or SLC2A2 | -
Liver_GAMt1r | Liver_gam [extracellular space] ⇌ Liver_gam [cytosol] | several | - | SLC2A1 or SLC2A4 or SLC2A2 | -
sIEC_EX_gsn[bpI]_[bp] | sIEC_gsn [bpI] → gsn [bp] | several | - | - | -
Liver_EX_gsn[bpL]_[bp] | gsn [bp] → Liver_gsn [bpL] | several | - | - | -
sIEC_EX_hdcea[bpI]_[bp] | sIEC_hdcea [bpI] → hdcea [bp] | several | - | - | -
Liver_EX_hdcea[bpL]_[bp] | hdcea [bp] → Liver_hdcea [bpL] | several | - | - | -
sIEC_EX_ins[bpI]_[bp] | sIEC_ins [bpI] → ins [bp] | several | - | - | -
Liver_EX_ins[bpL]_[bp] | ins [bp] → Liver_ins [bpL] | several | - | - | -
sIEC_EX_lac_L[bpI]_[bp] | sIEC_lac_L [bpI] → lac_L [bp] | several | - | - | -
sIEC_EX_leu_L[bpI]_[bp] | sIEC_leu_L [bpI] → leu_L [bp] | several | - | - | -
sIEC_EX_leuleu[bpI]_[bp] | sIEC_leuleu [bpI] → leuleu [bp] | several | - | - | -
Liver_EX_leuleu[bpL]_[bp] | leuleu [bp] → Liver_leuleu [bpL] | several | - | - | -
sIEC_EX_lnlc[bpI]_[bp] | sIEC_lnlc [bpI] → lnlc [bp] | several | - | - | -
Liver_EX_lnlc[bpL]_[bp] | lnlc [bp] → Liver_lnlc [bpL] | several | - | - | -
sIEC_EX_lnlnca[bpI]_[bp] | sIEC_lnlnca [bpI] → lnlnca [bp] | several | - | - | -
Liver_EX_lnlnca[bpL]_[bp] | lnlnca [bp] → Liver_lnlnca [bpL] | several | - | - | -
sIEC_EX_lnlncg[bpI]_[bp] | sIEC_lnlncg [bpI] → lnlncg [bp] | several | - | - | -
Liver_EX_lnlncg[bpL]_[bp] | lnlncg [bp] → Liver_lnlncg [bpL] | several | - | - | -
sIEC_EX_lpchol_hs[bpI]_[bp] | sIEC_lpchol_hs [bpI] → lpchol_hs [bp] | several | - | - | -
Liver_EX_lpchol_hs[bpL]_[bp] | lpchol_hs [bp] → Liver_lpchol_hs [bpL] | several | - | - | -
Liver_LPCHOLt[bpL] | Liver_lpchol_hs [bpL] ⇌ Liver_lpchol_hs [cytosol] | several | - | - | -
Liver_LPCHOLt | Liver_lpchol_hs [extracellular space] ⇌ Liver_lpchol_hs [cytosol] | several | - | - | -
sIEC_EX_man[bpI]_[bp] | sIEC_man [bpI] → man [bp] | several | - | - | -
Liver_EX_man[bpL]_[bp] | man [bp] → Liver_man [bpL] | several | - | - | -
sIEC_EX_met_L[bpI]_[bp] | sIEC_met_L [bpI] → met_L [bp] | several | - | - | -
sIEC_EX_ocdcea[bpI]_[bp] | sIEC_ocdcea [bpI] → ocdcea [bp] | several | - | - | -
Liver_EX_ocdcea[bpL]_[bp] | ocdcea [bp] → Liver_ocdcea [bpL] | several | - | - | -
sIEC_EX_octa[bpI]_[bp] | sIEC_octa [bpI] → octa [bp] | several | - | - | -
Liver_EX_octa[bpL]_[bp] | octa [bp] → Liver_octa [bpL] | several | - | - | -
Liver_OCTAt[bpL] | Liver_octa [bpL] ⇌ Liver_octa [cytosol] | several | - | - | -
Liver_OCTAt | Liver_octa [extracellular space] ⇌ Liver_octa [cytosol] | several | - | - | -
Liver_OCTAt[bdL] | Liver_octa [bdL] ⇌ Liver_octa [cytosol] | several | - | - | -
sIEC_EX_ptrc[bpI]_[bp] | sIEC_ptrc [bpI] → ptrc [bp] | several | - | - | -
sIEC_EX_pydam[bpI]_[bp] | sIEC_pydam [bpI] → pydam [bp] | several | - | - | -
Liver_EX_pydam[bpL]_[bp] | pydam [bp] → Liver_pydam [bpL] | several | - | - | -
Liver_PYDAMtr[bpL] | Liver_pydam [bpL] ⇌ Liver_pydam [cytosol] | several | - | - | -
Liver_PYDAMtr | Liver_pydam [extracellular space] ⇌ Liver_pydam [cytosol] | several | - | - | -
sIEC_EX_pydx[bpI]_[bp] | sIEC_pydx [bpI] → pydx [bp] | several | - | - | -
Liver_EX_pydx[bpL]_[bp] | pydx [bp] → Liver_pydx [bpL] | several | - | - | -
Liver_PYDXtr[bpL] | Liver_pydx [bpL] ⇌ Liver_pydx [cytosol] | several | - | - | -
Liver_PYDXtr | Liver_pydx [extracellular space] ⇌ Liver_pydx [cytosol] | several | - | - | -
sIEC_EX_pydxn[bpI]_[bp] | sIEC_pydxn [bpI] → pydxn [bp] | several | - | - | -
Liver_EX_pydxn[bpL]_[bp] | pydxn [bp] → Liver_pydxn [bpL] | several | - | - | -
Liver_PYDXNtr[bpL] | Liver_pydxn [bpL] ⇌ Liver_pydxn [cytosol] | several | - | - | -
Liver_PYDXNtr | Liver_pydxn [extracellular space] ⇌ Liver_pydxn [cytosol] | several | - | - | -
sIEC_EX_rib_D[bpI]_[bp] | sIEC_rib_D [bpI] → rib_D [bp] | several | - | - | -
Liver_EX_rib_D[bpL]_[bp] | rib_D [bp] → Liver_rib_D [bpL] | several | - | - | -
Liver_RIBt[bpL] | Liver_rib_D [bpL] ⇌ Liver_rib_D [cytosol] | several | - | - | -
Liver_RIBt | Liver_rib_D [extracellular space] ⇌ Liver_rib_D [cytosol] | several | - | - | -
sIEC_EX_sprm[bpI]_[bp] | sIEC_sprm [bpI] → sprm [bp] | several | - | - | -
Liver_EX_sprm[bpL]_[bp] | sprm [bp] → Liver_sprm [bpL] | several | - | - | -
sIEC_EX_trp_L[bpI]_[bp] | sIEC_trp_L [bpI] → trp_L [bp] | several | - | - | -
sIEC_EX_tyr_L[bpI]_[bp] | sIEC_tyr_L [bpI] → tyr_L [bp] | several | - | - | -
sIEC_EX_urea[bpI]_[bp] | sIEC_urea [bpI] → Urea CH4N2O [bp] | several | - | - | -
Liver_EX_urea[bpL]_[bp] | Urea CH4N2O [bp] → Liver_urea [bpL] | several | - | - | -
Liver_UREAt[bpL] | Liver_urea [bpL] ⇌ Liver_urea [cytosol] | several | - | SLC5A1 | -
Liver_UREAtm | Liver_urea [cytosol] ⇌ Liver_urea [mitochondrion] | several | - | AQP9 | -
Liver_UREAt | Liver_urea [extracellular space] ⇌ Liver_urea [cytosol] | several | - | SLC5A1 | -
sIEC_EX_uri[bpI]_[bp] | sIEC_uri [bpI] → uri [bp] | several | - | - | -
Liver_EX_uri[bpL]_[bp] | uri [bp] → Liver_uri [bpL] | several | - | - | -
sIEC_EX_val_L[bpI]_[bp] | sIEC_val_L [bpI] → val_L [bp] | several | - | - | -
sIEC_EX_xylt[bpI]_[bp] | sIEC_xylt [bpI] → xylt [bp] | several | - | - | -
Liver_EX_xylt[bpL]_[bp] | xylt [bp] → Liver_xylt [bpL] | several | - | - | -
Liver_XYLTt[bpL] | Liver_xylt [bpL] ⇌ Liver_xylt [cytosol] | several | - | - | -
Liver_XYLTt | Liver_xylt [extracellular space] ⇌ Liver_xylt [cytosol] | several | - | - | -
sIEC_EX_adn[luI]_[luSI] | sIEC_adn [luI] ⇌ adn [luSI] | several | - | - | -
SI_EX_adn[luSI]_[luLI] | adn [luSI] → adn [luLI] | several | - | - | -
Colon_EX_adn[luC]_[luLI] | adn [luLI] → Colon_adn [luC] | several | - | - | -

Subsystem: Transport